Automatically generated model for Zebrafish-Brain-wt - Zebrafish-Brain-wt (SimonLammmm/ad-pd-retinoid): Glutamate metabolism
Organism: an organism or community that the file does not name
8 reactions.
The model file names no subsystems; reactions are grouped by the subsystem or pathway that their identifiers have in BiGG, VMH, KEGG or MetaCyc, so a group may be only a fragment of its pathway.

- H2O + L-Glutamine -> Ammonia + L-Glutamate in the mitochondrial matrix. L-Glutamine amidohydrolase [mitochondria] (EC 3.5.1.2), no gene assigned. KEGG R00256.
- H2O + NADP+ + L-Glutamate -> NADPH + Ammonia + 2-Oxoglutarate + H+ in the mitochondrial matrix. L-Glutamate:NADP+ oxidoreductase (deaminating) [mitochondria] (EC 1.4.1.3), no gene assigned. KEGG R00248.
- 2-Oxoglutarate + 4-Aminobutanoate <-> L-Glutamate + Succinic semialdehyde in the mitochondrial matrix. 4-aminobutanoate:2-oxoglutarate aminotransferase [mitochondria] (EC 2.6.1.19), no gene assigned. KEGG R01648.
- H2O + NAD+ + Succinic semialdehyde -> NADH + Succinate + H+ in the mitochondrial matrix. Succinate-semialdehyde:NAD+ oxidoreductase [mitochondria] (EC 1.2.1.24), no gene assigned. KEGG R00713.
- 2 H2O + NAD+ + 1-Pyrroline-5-carboxylate -> NADH + L-Glutamate + H+ in the mitochondrial matrix. (S)-1-pyrroline-5-carboxylate:NAD+ oxidoreductase [mitochondria] (EC 1.5.1.12), no gene assigned. KEGG R00707.
- ATP + Ammonia + L-Glutamate -> ADP + Phosphate + L-Glutamine in the cytoplasm. L-Glutamate:ammonia ligase (ADP-forming) [cytosol] (EC 6.3.1.2), no gene assigned. KEGG R00253.
- H2O + L-Glutamine -> Ammonia + L-Glutamate in the cytoplasm. L-Glutamine amidohydrolase [cytosol] (EC 6.3.5.5, 6.3.5.4), no gene assigned. KEGG R00256.
- L-Glutamate + H+ -> CO2 + 4-Aminobutanoate in the cytoplasm. L-glutamate 1-carboxy-lyase (4-aminobutanoate-forming) [plasma membrane] (EC 4.1.1.15), no gene assigned. KEGG R00261.